Unassigned in Staphylococcus aureus PPUKM 332 2009
Subsystem of AGORA2 Staphylococcus aureus PPUKM 332 2009, a genome-scale metabolic model of Staphylococcus aureus PPUKM 332 2009, version 2.01. It holds 5 reactions and 4 genes.

reaction | equation | compartment | EC | gene rule | PMID
Propanoate:CoA ligase (AMP-forming) irreversible | ATP + H+ + Propionate → Propinol adenylate + Diphosphate | cytosol | - | C767_RS0109010 | -
Propinol Adenylate:Coa Ligase (AMP-Forming) Ec:6.2.1.17 Ec:6.2.1.1 | Propinol adenylate + CoA ⇌ AMP + H+ + Propanoyl-CoA | cytosol | 6.2.1.17 | C767_RS0109010 | -
ATP:(R)-Glycerate 3-Phosphotransferase Ec:2.7.1.31 | ATP + D-glycerate → 3-Phospho-D-glycerate + ADP + H+ | cytosol | 2.7.1.31 | C767_RS0104035 or C767_RS0113220 | -
Isocitrate:NADP+ Oxidoreductase (Decarboxylating) Ec:1.1.1.42 | Isocitrate + NADP+ ⇌ oxalatosuccinate(3-) + H+ + NADPH | cytosol | 1.1.1.42 | C767_RS0108820 | -
Oxalosuccinate:NADP+ Oxidoreductase (Decarboxylating) Ec:1.1.1.42 | oxalatosuccinate(3-) + H+ → 2-Oxoglutarate + CO2 | cytosol | 1.1.1.42 | C767_RS0108820 | -